Isolated in Homo sapiens
Subsystem of blankName (saracardoso/Metabolic_Models), a genome-scale metabolic model of Homo sapiens. It holds 21 reactions and 474 genes.

- cocaine + H2O → benzoate + ecgonine-methyl ester + H+ in the cytosol. MAR08643 (EC 3.1.1.1, 3.1.1.84, 3.1.1.56), encoded by CES5A or CES3 or CES2 or CES1. KEGG R06728; MetaNetX MNXR110488. Closed in the default model.
- cocaine + H2O → benzoate + ecgonine-methyl ester + H+ in the endoplasmic reticulum. MAR08645 (EC 3.1.1.84), encoded by CES2. KEGG R06728; MetaNetX MNXR96850.
- H2O + isomaltose → 2 glucose in the extracellular. MAR09465 (EC 3.2.1.10), encoded by SI. PMID 17194452. KEGG R01718; MetaNetX MNXR101625, MNXR107140. Closed in the default model.
- hippurate + SAM → H+ + O-methylhippurate + SAH in the cytosol. MAR09474 (EC 2.1.1.6), encoded by COMT or LRRC51 or TOMT. PMID 4436409. MetaNetX MNXR103614.
- 2 H2O + kinetensin → kinetensin 1-3 + kinetensin 4-8 + leucine in the extracellular. MAR09483 (EC 3.4.21.59), encoded by TPSD1 or TPSAB1 or TPSB2. PMID 1800960. Closed in the default model.
- GTP + L-hydroxylysine ⇌ GDP + 5-Phosphonooxy-L-lysine in the cytosol. MAR09801 (EC 2.7.1.81), encoded by HYKK. KEGG R03378; MetaNetX MNXR100675.
- H2O + 5-Phosphonooxy-L-lysine → 2-aminoadipate 6-semialdehyde + H+ + NH3 + Pi in the cytosol. MAR09807 (EC 4.2.3.134), encoded by PHYKPL. KEGG R10270; MetaNetX MNXR95619.
- H2O + lactose-6-phosphate → lactose + Pi in the extracellular. MAR09556 (EC 3.2.1.23), encoded by LCT and GLB1L and GLB1 and TMPPE. PMID 3109378. KEGG R01679; MetaNetX MNXR105332. Closed in the default model.
- H2O + retinyl palmitate → H+ + palmitate + retinol in the extracellular. MAR09561, encoded by CLPS. PMID 10769148, 8017323. KEGG R02368; MetaNetX MNXR125123.
- gamma-glutamyl-beta-cyanoalanine + H2O → glutamate + H+ + L-3-cyanoalanine in the extracellular. MAR09571 (EC 2.3.2.2), encoded by GGT5 or GGT1 or GGTLC2 or GGT7 or GGT2P or GGT6 or GGTLC3. PMID 1968061. KEGG R03970; MetaNetX MNXR105361. Closed in the default model.
- glutamate + 2 H+ + L-3-cyanoalanine → CO2 + gamma-glutamyl-3-aminopropiononitrile + H2O in the extracellular. MAR09572 (EC 2.3.2.2), encoded by GGT5 or GGT1 or GGTLC2 or GGT7 or GGT2P or GGT6 or GGTLC3. PMID 1968061. KEGG R03971; MetaNetX MNXR105362, MNXR108560. Closed in the default model.
- ATP + 2 D-alanine → ADP + H+ + Pi + D-alanyl-D-alanine in the cytosol. Formation of Alanylalanine (EC 6.3.2.4), no gene assigned. Rhea 11225, 11224; KEGG R01150; MetaNetX MNXR95678. Closed in the default model.
- H2O + D-alanyl-D-alanine → 2 alanine in the cytosol. Hydrolysis of Alanylalanine, encoded by CNDP2 or CNDP1. PMID 6993048, 4652039, 4919261, 20178671, 12473676. MetaNetX MNXR95674. Closed in the default model.
- 2 [phosphorylase B] + 4 ATP → [phosphorylase A] + 4 ADP in the cytosol. MAR09488 (EC 2.7.11.19), encoded by (PHKA1 and PHKB and PHKG1) or PHKA2 or CALM2 or PHKG2 or CALM3 or CALM1. KEGG R00076; MetaNetX MNXR106377.
- [phosphorylase A] + 4 H2O → 2 [phosphorylase B] + 4 H+ + 4 Pi in the cytosol. MAR09489 (EC 3.1.3.17), no gene assigned. KEGG R00077; MetaNetX MNXR106378.
- MAM00190c + ATP → [myosin light chain]-phosphate + ADP in the cytosol. MAR09493 (EC 2.7.11.18), encoded by MYLK or MYLK2 or OBSL1 or MYLK3 or MYLK4. KEGG R03150; MetaNetX MNXR107985. Closed in the default model.
- [myosin light chain]-phosphate + H2O → MAM00190c + H+ + Pi in the cytosol. MAR09494 (EC 3.1.3.53), no gene assigned. KEGG R03151; MetaNetX MNXR107986. Closed in the default model.
- [pyruvate dehydrogenase (acetyl transferring)]-phosphate + H2O → [pyruvate dehydrogenase (acetyl transferring)] + Pi in the cytosol. MAR09516 (EC 3.1.3.43), encoded by PDP1 or PDP2. KEGG R03450; MetaNetX MNXR108180.
- [pyruvate dehydrogenase (acetyl transferring)] + ATP → [pyruvate dehydrogenase (acetyl transferring)]-phosphate + ADP + H+ in the cytosol. MAR09517 (EC 2.7.11.2), encoded by PDK4 or PDK2 or PDK3 or PDK1. KEGG R03449; MetaNetX MNXR108179.
- [protein] + ATP → ADP + phosphoprotein in the cytosol. MAR09577 (EC 2.7.11.1, 2.7.11.8, 2.7.11.9, 2.7.11.10, 2.7.11.11, 2.7.11.12, 2.7.11.13, 2.7.11.17, 2.7.11.21, 2.7.11.22, 2.7.11.24, 2.7.11.25, 2.7.11.30, 2.7.12.1, 2.7.12.2), encoded by (TGFBR1 and TGFBR2) or (IKBKB and CHUK) or (TRPM7 and TRPM6) or (CSNK2A2 and CSNK2A1) or (CDK8 and CDK19) or (RAF1 and BRAF) or CAMKK1 or PRKAR2B or MAP3K14 or MAP3K9 or CDKL3 or MARK4 or CDKL5 or CAMK1G or CDK11A or DYRK4 or MAP4K3 or MAP4K5 or CLK1 or PRKCH or VRK2 or MAP2K3 or DAPK2 or TRIO or MAPK9 or EIF2AK2 or CDK14 or CAMK2B or RIOK2 or CDK17 or WNK1 or HIPK2 or PKN2 or MAP2K4 or SLK or PRKCQ or CDK13 or PRKCZ or ROCK1 or MAST4 or MAPK6 or TESK2 or CSNK2A2 or CAMK2A or MAP4K4 or RPS6KA2 or MYO3B or PRKACA or RPS6KA6 or SPEG or MARK2 or STK10 or MAP3K13 or NUAK1 or MARK3 or MAP2K7 or PAK3 or ARAF or MKNK1 or MOK or STK17B or ULK2 or MAP3K4 or MAST2 or EIF2AK1 or NLK or AURKA or MAPKAPK5 or IRAK3 or MAP3K20 or MAP3K1 or MYO3A or SRPK1 or CDC7 or MAST3 or MKNK2 or MAPK1 or CDKL1 or VRK1 or RPS6KA5 or SGK2 or STK4 or CSNK2A1 or PAK5 or RIOK3 or PIM2 or CDK16 or STK24 or MAPK3 or SGK3 or RIPK2 or STK3 or MAP4K1 or DMPK or VRK3 or AURKC or DYRK1B or AKT2 or PRKD2 or MAST1 or CDK6 or PRKAG2 or LIMK1 or TESK1 or MAPK8 or BMPR1A or MAP3K8 or RPS6KB1 or PRKAR1A or MAP2K6 or MAPK10 or HIPK3 or CAMKK2 or MAK or MAPK14 or STK38 or CILK1 or PRP4K or TTK or CERT1 or CLK4 or CSNK1A1 or PRKAR2A or NEK11 or MAPKAPK3 or ACVR2B or NEK4 or ACVR1 or STK16 or PASK or STK25 or PRKD3 or AAK1 or MARK1 or AKT3 or CDK18 or NEK2 or RPS6KA1 or STK11 or SGK1 or NEK6 or NEK9 or MASTL or ACVR2A or CIT or PKN1 or CDK2 or ACVR1C or RIOK1 or GTF2F1 or STK35 or WNK4 or PRKCG or MAP2K2 or DYRK2 or PKMYT1 or EIF2AK4 or RIPK3 or PRKCSH or STK33 or PAK4 or MAP3K10 or PNCK or LATS1 or PRKAB2 or PRKAA1 or DSTYK or DCLK1 or CSNK1G2 or CDK7 or IRAK2 or CAMK1 or ROCK2 or ERN2 or STK26 or TAOK3 or SRPK2 or MAP3K7 or AMHR2 or CDK4 or ACVR1B or NEK3 or RPS6KC1 or CDK9 or PIM1 or RIPK1 or NEK1 or MAP2K5 or PAK6 or CDK15 or PRKG2 or BMPR1B or BMP2K or CDKL2 or ACVRL1 or MAP3K12 or TSSK4 or ULK3 or PDPK1 or MINK1 or CSNK1D or MAPK4 or HUNK or AKT1 or PLK4 or MAP3K6 or PRKACB or DYRK3 or MAP3K21 or CDC42BPA or CAMK2D or PLK2 or MYLK4 or TLK2 or CASK or TAF1 or PSKH2 or CAMK2G or PAK1 or ATM or CHEK1 or TAOK2 or LATS2 or CSNK1G3 or NEK7 or UHMK1 or CAMK4 or STK32B or PRKCA or LRRK1 or TNIK or TTN or CDK20 or MAPK13 or BUB1B or SMG1 or DYRK1A or PINK1 or PSKH1 or KALRN or PKN3 or BRSK1 or TAOK1 or SIK3 or NEK8 or RPS6KA4 or PRKAA2 or TSSK3 or MAPKAPK2 or HIPK1 or STK36 or NUAK2 or PRKCI or SNRK or PRKCD or STK17A or CDK5 or FASTK or PRKACG or WNK2 or MELK or STK32C or ILK or WEE1 or MAPK7 or PRKCB or PLK1 or CDK12 or DAPK3 or ULK4 or MAP4K2 or PBK or MLKL or MAP2K1 or CSNK1G1 or STK32A or BUB1 or MAP3K2 or SIK2 or CDK1 or DCLK2 or PRKCE or CDC42BPG or EIF2AK3 or TP53RK or MOS or OXSR1 or MAP3K11 or PLK3 or BRSK2 or ATR or RPS6KB2 or CLK2 or ULK1 or RPS6KA3 or TSSK6 or ERN1 or GAK or AURKB or CLK3 or CSNK1A1L or PAK2 or MAP3K15 or MAPK15 or LMTK1 or LIMK2 or CAMK1D or RIPK4 or TBK1 or CHEK2 or PRKX or IRAK1 or PRKD1 or SRPK3 or CDK10 or MAPK11 or PRKG1 or BCR or MAPK12 or PRKAR1B or SBK1 or LRRK2 or STK31 or PIK3R4 or WNK3 or DAPK1 or NEK5 or MAP3K5 or IRAK4 or PIM3 or TLK1 or STK39 or CDC42BPB or MAP3K3 or BMPR2 or WHR1 or CSNK2B or CDKL4 or TSSK2 or STK38L or TSSK1B or CSNK1E or WEE2 or CDK11B or CDK3 or PRKDC or IKBKE. KEGG R00162; MetaNetX MNXR106414. Closed in the default model.
- H2O + phosphoprotein → [protein] + H+ + Pi in the cytosol. MAR09578 (EC 3.1.3.16), encoded by (PPP3CA and PPP3R1) or (PPP2R1A and PPP2CA) or (PPP2CB and PPP2R1A and PPP2R2A) or PPP5C or PHLPP2 or CTDP1 or PPP2R3A or PPP2R2C or DUSP13B or DUSP12 or PHLPP1 or SSH1 or PPEF1 or PPM1F or CDKN3 or PPM1A or PPP3CB or DUSP3 or PTPMT1 or DUSP16 or EPM2A or DUSP22 or PPM1G or PPP6C or PPP1R3C or DUSP1 or DUSP4 or PPP3CC or RPAP2 or STYXL1 or DUSP9 or PPP1R1B or ILKAP or DUSP26 or PPP1R1A or PPP2R1B or PPM1B or DUSP5 or DUSP6 or SSH2 or DUSP10 or DUSP11 or CTDSP1 or CTDSPL or DUSP15 or PPP4C or PPP1R3A or PPEF2 or PPP2R2B or DUSP2 or DUSP23 or SSU72 or DUSP19 or PPM1K or DUSP7 or PPM1M or UBLCP1 or DUSP18 or PPP2R3B or PPM1D or PPP1CA or SSH3 or PPM1E or CTDSP2 or PPP1R2 or DUSP8 or PPP1CC or PPP3R2 or DUSP28 or DUSP29 or DUSP21 or STYXL2 or PPP1CB or PGAM5 or DUSP14. KEGG R00164; MetaNetX MNXR106415. Closed in the default model.